One subsystem of SRR9220227.asm1 (Gibbons-Lab/2021_microbiome_course_data), a genome-scale metabolic model of an organism or community that the file does not name: 3 reactions and 4 genes.
The model file names no subsystems; reactions are grouped by the subsystem or pathway that their identifiers have in BiGG, VMH, KEGG or MetaCyc, so a group may be only a fragment of its pathway.

- 6 Aminopenicillanic acid [extracellular space] <=> 6 Aminopenicillanic acid [periplasm]. 6 aminopenicillanic acid transport via outer membrane porin, encoded by k141_280_96 or k141_312_20 or k141_570_66 or k141_667_9.
- H2O + Penicillin G C16H18N2O4S <=> 6 Aminopenicillanic acid + Phenylacetic acid in the periplasm. Penicillin Amidase (EC 3.5.1.11), no gene assigned.
- Penicillin G C16H18N2O4S [extracellular space] <=> Penicillin G C16H18N2O4S [periplasm]. Penicillin transport via outer membrane porin, encoded by k141_280_96 or k141_312_20 or k141_570_66 or k141_667_9.

Genes: k141_280_96, k141_312_20, k141_570_66, k141_667_9

Subsystem: penicillin breakdown